One subsystem of AGORA2 Haemophilus parainfluenzae ATCC 33392, a genome-scale metabolic model of Haemophilus parainfluenzae ATCC 33392, version 2.01: 6 reactions and 12 genes.
Reactions are grouped by the subsystem they have in other AGORA2 strains.

1. 2-Hydroxy-3-oxoadipate glyoxylate-lyase (carboxylating)
   2-Hydroxy-3-oxoadipate + Carbon dioxide ⇌ 2-Oxoglutarate + glyoxylate + proton  (cytoplasm)
   Genes: menD [WP_005695532.1] or HMPREF9953_RS00725

2. Glycolate dehydrogenase (NAD), EC 1.1.1.26
   glyoxylate + proton + Nicotinamide adenine dinucleotide - reduced → glycolate + Nicotinamide adenine dinucleotide  (cytoplasm)
   Genes: (unknown gene and HMPREF9953_RS02110) or I6H57_RS03020 [WP_005695860.1]
   MetaNetX MNXR2759

3. Glycolate Dehydrogenase (NADP), EC 1.1.1.79
   glyoxylate + proton + Nicotinamide adenine dinucleotide phosphate - reduced → glycolate + Nicotinamide adenine dinucleotide phosphate  (cytoplasm)
   Genes: unknown gene and HMPREF9953_RS02110
   Rhea 10995; KEGG R00465; MetaNetX MNXR100332

4. Formate Dehydrogenase, EC 1.2.1.2
   Formate + Nicotinamide adenine dinucleotide → Carbon dioxide + Nicotinamide adenine dinucleotide - reduced  (cytoplasm)
   Genes: HMPREF9953_RS06575 or HMPREF9953_RS06580 or HMPREF9953_RS06585 or HMPREF9953_RS01865
   Rhea 15988; KEGG R00519; MetaNetX MNXR99475

5. Glycerate Kinase, EC 2.7.1.165, 2.7.1.31
   ATP + D-glycerate → D-Glycerate 2-phosphate + ADP + proton  (cytoplasm)
   Genes: pdxY [WP_005696722.1] or HMPREF9953_RS03710
   KEGG R08572; MetaNetX MNXR100329

6. Phosphoglycolate Phosphatase, EC 3.1.3.18
   2-phosphonatoglycolate(3-) + Water → glycolate + hydrogenphosphate  (cytoplasm)
   Genes: HMPREF9953_RS09680 or I6H57_RS08335 [WP_032822351.1]
   MetaNetX MNXR4193

Subsystem: Glyoxylate and dicarboxylate metabolism